One subsystem of AGORA2 Klebsiella pneumoniae G5 2, a genome-scale metabolic model of Klebsiella pneumoniae G5 2, version 2.01: 18 reactions and 8 genes.
Reactions are grouped by the subsystem they have in other AGORA2 strains.

reaction | equation | compartment | EC | gene rule | PMID
Hydrolysis of L-alanyl-L-aspartate | L-alanyl-L-aspartate + H2O ⇌ L-alanine + L-aspartate | cytoplasm | 3.4.11.23 | K689_RS0120370 or K689_RS0105995 or K689_RS0112285 or K689_RS0117365 or K689_RS0101155 or K689_RS0110480 or K689_RS0113305 or WP_002913953.1 or K689_RS0110480 | -
Hydrolysis of L-alanyl-L-glutamine | L-alanyl-L-glutamine + H2O ⇌ L-alanine + L-glutamine | cytoplasm | 3.4.11.23 | K689_RS0105995 or K689_RS0120370 or K689_RS0112285 or K689_RS0117365 or K689_RS0101155 or K689_RS0110480 or WP_002913953.1 or K689_RS0113305 or K689_RS0110480 | -
Hydrolysis of L-alanyl-L-glutamate | L-alanyl-L-glutamate + H2O ⇌ L-alanine + L-glutamate | cytoplasm | 3.4.11.23 | K689_RS0120370 or K689_RS0105995 or K689_RS0112285 or K689_RS0117365 or K689_RS0101155 or K689_RS0110480 or WP_002913953.1 or K689_RS0113305 or K689_RS0110480 | -
Hydrolysis of L-alanylglycine | L-alanylglycine + H2O ⇌ L-alanine + Glycine | cytoplasm | 3.4.11.23 | K689_RS0105995 or K689_RS0120370 or K689_RS0112285 or K689_RS0117365 or K689_RS0101155 or K689_RS0110480 or WP_002913953.1 or K689_RS0113305 or K689_RS0110480 | -
Hydrolysis of L-alanyl-L-histidine | L-alanyl-L-histidine + H2O ⇌ L-alanine + L-histidine | cytoplasm | 3.4.11.23 | K689_RS0120370 or K689_RS0105995 or K689_RS0112285 or K689_RS0117365 or K689_RS0101155 or K689_RS0110480 or K689_RS0113305 or WP_002913953.1 or K689_RS0110480 | -
Hydrolysis of L-alanyl-L-leucine | L-alanyl-L-leucine + H2O ⇌ L-alanine + L-leucine | cytoplasm | 3.4.11.23 | K689_RS0120370 or K689_RS0105995 or K689_RS0112285 or K689_RS0117365 or K689_RS0101155 or K689_RS0110480 or K689_RS0113305 or WP_002913953.1 or K689_RS0110480 | -
Hydrolysis of L-alanyl-L-threonine | L-alanyl-L-threonine + H2O ⇌ L-alanine + L-threonine | cytoplasm | 3.4.11.23 | K689_RS0105995 or K689_RS0120370 or K689_RS0112285 or K689_RS0117365 or K689_RS0101155 or K689_RS0110480 or K689_RS0113305 or WP_002913953.1 or K689_RS0110480 | -
Hydrolysis of L-methionyl-L-alanine | H2O + L-methionyl-L-alanine ⇌ L-alanine + L-methionine | cytoplasm | 3.4.11.23 | K689_RS0105995 or K689_RS0120370 or K689_RS0112285 or K689_RS0117365 or K689_RS0101155 or K689_RS0110480 or WP_002913953.1 or K689_RS0113305 or K689_RS0110480 | -
Hydrolysis of Glycyl-L-methionine | Glycyl-L-methionine + H2O ⇌ Glycine + L-methionine | cytoplasm | 3.4.11.23 | K689_RS0105995 or K689_RS0120370 or K689_RS0112285 or K689_RS0117365 or K689_RS0101155 or K689_RS0110480 or K689_RS0113305 or WP_002913953.1 or K689_RS0110480 | -
Hydrolysis of Glycyl-L-asparagine | Glycyl-L-asparagine + H2O ⇌ L-asparagine + Glycine | cytoplasm | 3.4.11.23 | K689_RS0120370 or K689_RS0105995 or K689_RS0112285 or K689_RS0117365 or K689_RS0101155 or K689_RS0110480 or K689_RS0113305 or WP_002913953.1 or K689_RS0110480 | -
Hydrolysis of Glycyl-L-aspartate | Glycyl-L-aspartate + H2O ⇌ L-aspartate + Glycine | cytoplasm | 3.4.11.23 | K689_RS0105995 or K689_RS0120370 or K689_RS0112285 or K689_RS0117365 or K689_RS0101155 or K689_RS0110480 or WP_002913953.1 or K689_RS0113305 or K689_RS0110480 | -
Hydrolysis of Glycyl-L-glutamine | Glycyl-L-glutamine + H2O ⇌ L-glutamine + Glycine | cytoplasm | 3.4.11.23 | K689_RS0120370 or K689_RS0105995 or K689_RS0112285 or K689_RS0117365 or K689_RS0101155 or K689_RS0110480 or WP_002913953.1 or K689_RS0113305 or K689_RS0110480 | -
Hydrolysis of Glycyl-L-glutamate | Glycyl-L-glutamate + H2O ⇌ L-glutamate + Glycine | cytoplasm | 3.4.11.23 | K689_RS0105995 or K689_RS0120370 or K689_RS0112285 or K689_RS0117365 or K689_RS0101155 or K689_RS0110480 or WP_002913953.1 or K689_RS0113305 or K689_RS0110480 | -
Hydrolysis of Glycylleucine | Glycylleucine + H2O ⇌ Glycine + L-leucine | cytoplasm | 3.4.11.2 | K689_RS0105995 or K689_RS0120370 or K689_RS0112285 or K689_RS0117365 or K689_RS0101155 or K689_RS0110480 or WP_002913953.1 or K689_RS0113305 or K689_RS0110480 | -
Hydrolysis of Glycylphenylalanine | Glycylphenylalanine + H2O ⇌ Glycine + L-phenylalanine | cytoplasm | 3.4.11.2 | K689_RS0105995 or K689_RS0120370 or K689_RS0112285 or K689_RS0117365 or K689_RS0101155 or K689_RS0110480 or K689_RS0113305 or WP_002913953.1 or K689_RS0110480 | -
Hydrolysis of Prolylglycine | Glycylproline + H2O ⇌ Glycine + L-proline | cytoplasm | 3.4.13.18 | K689_RS0120370 or K689_RS0105995 or K689_RS0112285 or K689_RS0117365 or K689_RS0101155 or K689_RS0110480 or WP_002913953.1 or K689_RS0113305 or K689_RS0110480 | -
Hydrolysis of Glycyl-L-tyrosine | Glycyl-L-tyrosine + H2O ⇌ Glycine + L-tyrosine | cytoplasm | 3.4.11.23 | K689_RS0105995 or K689_RS0120370 or K689_RS0112285 or K689_RS0117365 or K689_RS0101155 or K689_RS0110480 or K689_RS0113305 or WP_002913953.1 or K689_RS0110480 | -
Gly-Cys aminopeptidase | Gly-Cys + H2O → L-cysteine + Glycine | cytoplasm | - | K689_RS0120370 or K689_RS0105995 or K689_RS0112285 or K689_RS0117365 or K689_RS0101155 or K689_RS0110480 or K689_RS0113305 or WP_002913953.1 or K689_RS0110480 | -

Genes: K689_RS0120370, K689_RS0105995, K689_RS0112285, K689_RS0117365, K689_RS0101155, K689_RS0110480, K689_RS0113305, WP_002913953.1

Subsystem: Peptide metabolism